Path2Models BMID000000140617: Butanoate metabolism
Organism: Mycoplasma bovis (strain Hubei-1)
4 reactions and 4 genes.
The model assigns no subsystems; reactions are grouped by the KEGG pathway of their KEGG reaction, so a group may be only a fragment of its pathway. Arrows are two-way because the pipeline did not curate directions.

1. butanal:NADP+ oxidoreductase (CoA-acylating), EC 1.2.1.10, 1.2.1.57
   H(+) + butanoyl-CoA + NADPH <-> butanal + CoA + NADP(+)  (intracellular)

2. R03545, EC 1.1.1.-
   H(+) + butanal + NADPH <-> butan-1-ol + NADP(+)  (intracellular)

3. Acetyl-CoA:formate C-acetyltransferase, EC 1.97.1.4, 2.3.1.54
   CoA + pyruvate <-> acetyl-CoA(4-) + formate  (intracellular)
   Genes: MMB_0096 or MMB_0097 or MMB_0099 or MMB_0100

4. pyruvate:ferredoxin 2-oxidoreductase (CoA-acetylating), EC 1.2.7.-, 1.2.7.1
   H(+) + CO(2) + reduced ferredoxin + acetyl-CoA(4-) <-> CoA + oxidized ferredoxin + pyruvate  (intracellular)
   Genes: MMB_0096 or MMB_0097 or MMB_0099 or MMB_0100

Genes: MMB_0096, MMB_0097, MMB_0099, MMB_0100